A KEGG organism pathway
Organism: Halomonas sp. RT37
The steps and any description are KEGG's general ones. This genome's genes are matched to them by orthology.
Only part of this genome's gene assignments is listed here.

## Reactions
* L-Histidinol => L-Histidinal. L-Histidinol + NAD+ <=> L-Histidinal + NADH + H+ (R03012, EC 1.1.1.23). Catalysed by histidinol dehydrogenase: hisD (NFG58_07535).
* L-Histidinal => L-Histidine. L-Histidinal + H2O + NAD+ <=> L-Histidine + NADH + H+ (R01163, EC 1.1.1.23). Catalysed by histidinol dehydrogenase: hisD.
* Urocanate => 4-Imidazolone-5-propanoate. 4-Imidazolone-5-propanoate <=> Urocanate + H2O (R02914, EC 4.2.1.49). Catalysed by urocanate hydratase: hutU (NFG58_09225).
* L-Glutamate + L-Cysteine => gamma-L-Glutamyl-L-cysteine. ATP + L-Glutamate + L-Cysteine <=> ADP + Orthophosphate + gamma-L-Glutamyl-L-cysteine (R00894, EC 6.3.2.2). Catalysed by glutamate---cysteine ligase: gshA (NFG58_04495).

Name of this pathway: Histidine metabolism - Halomonas sp. RT37
KEGG pathway hart00340
Class: Metabolism > Amino acid metabolism
